A KEGG organism pathway
Organism: Bacillus thuringiensis Bt407 (Prokaryotes > Bacteria > Bacilli > Bacillus)
Genes are placed on KEGG's reference pathway by orthology. The organism may not use every step.

Reaction sequence 1:
1. D-Fructose 6-phosphate <=> D-Mannose 6-phosphate. D-Mannose 6-phosphate <=> D-Fructose 6-phosphate (R00772, EC 5.3.1.8). Catalysed by mannose-6-phosphate isomerase: manA (BTB_c54590), yvyI (BTB_c54650).
2. D-Mannose 6-phosphate <=> D-Mannose 1-phosphate (R01818, EC 5.4.2.8). Catalysed by mannose-1-phosphate guanylyltransferase / phosphomannomutase: glmU2 (BTB_c44100).
3. D-Mannose 1-phosphate => GDP-mannose. GTP + D-Mannose 1-phosphate <=> Diphosphate + GDP-mannose (R00885, EC 2.7.7.13). Catalysed by mannose-1-phosphate guanylyltransferase: algA (BTB_c54660); mannose-1-phosphate guanylyltransferase / phosphomannomutase: glmU2.

Further reactions:
- D-Fructose => D-Fructose 6-phosphate. ATP + D-Fructose <=> ADP + D-Fructose 6-phosphate (R00760, EC 2.7.1.4). Catalysed by fructokinase: ydjE (BTB_c08420).
- D-Fructose 6-phosphate => D-Fructose 1,6-bisphosphate. ATP + D-Fructose 6-phosphate <=> ADP + D-Fructose 1,6-bisphosphate (R00756, EC 2.7.1.11). Catalysed by 6-phosphofructokinase 1: pfkA (BTB_c47510).
- D-Fructose 1,6-bisphosphate => D-Fructose 6-phosphate. D-Fructose 1,6-bisphosphate + H2O <=> D-Fructose 6-phosphate + Orthophosphate (R00762, EC 3.1.3.11). Catalysed by fructose-1,6-bisphosphatase II: glpX1 (BTB_c51860), glpX2 (BTB_c55350).
- D-Fructose 1,6-bisphosphate <=> D-Glyceraldehyde 3-phosphate. D-Fructose 1,6-bisphosphate <=> Glycerone phosphate + D-Glyceraldehyde 3-phosphate (R01068, EC 4.1.2.13). Catalysed by fructose-bisphosphate aldolase, class II: fba (BTB_c55370).
- D-Glyceraldehyde 3-phosphate <=> Glycerone phosphate (R01015, EC 5.3.1.1). Catalysed by triosephosphate isomerase (TIM): tpiA (BTB_c53280).
- D-Fructose 1-phosphate <=> Glycerone phosphate + D-Glyceraldehyde (R02568, EC 4.1.2.13). Catalysed by fructose-bisphosphate aldolase, class II: fba.
- D-Fructose 1-phosphate => D-Fructose 1,6-bisphosphate. ATP + D-Fructose 1-phosphate <=> ADP + D-Fructose 1,6-bisphosphate (R13203, EC 2.7.1.56). Catalysed by 1-phosphofructokinase: fruK (BTB_c37890).
- D-Fructose => D-Fructose 1-phosphate. Protein N(pi)-phospho-L-histidine + D-Fructose <=> Protein histidine + D-Fructose 1-phosphate (R03232, EC 2.7.1.202). Catalysed by fructose PTS system EIIA component: fruA (BTB_c37880), manP (BTB_c54600).
- D-Mannose => D-Mannose 6-phosphate. Protein N(pi)-phospho-L-histidine + D-Mannose <=> Protein histidine + D-Mannose 6-phosphate (R02630, EC 2.7.1.191). Catalysed by mannose PTS system EIIBCA component: manP.
- L-Fuculose 1-phosphate => (S)-Lactaldehyde + Glycerone phosphate. L-Fuculose 1-phosphate <=> Glycerone phosphate + (S)-Lactaldehyde (R02262, EC 4.1.2.17). Catalysed by L-fuculose-phosphate aldolase: fucA (BTB_c03980).
- D-Allose 6-phosphate <=> D-Allulose 6-phosphate (R09030, EC 5.3.1.6). Catalysed by ribose 5-phosphate isomerase B: ywlF (BTB_c55190).
- L-Fucose => L-Fucono-1,5-lactone. L-Fucose + NAD+ <=> L-Fucono-1,5-lactone + NADH + H+ (R08926, EC 1.1.1.122). Catalysed by D-threo-aldose 1-dehydrogenase: pld (BTB_c34760).

The pathway described above: Fructose and mannose metabolism - Bacillus thuringiensis Bt407
KEGG pathway btg00051
Class: Metabolism > Carbohydrate metabolism

Modules complete in this genome:
- GDP-Man biosynthesis, Fru-6P => GDP-Man (M01000)
